Generated by homology with MetaCyc database (JunGeng/Microbiota-D3): Entner-Doudoroff pathway II (non-phosphorylative)
Organism: Streptococcus sp. M143
3 reactions and 3 genes.

1. glycerate 2-kinase (GKI-RXN), EC 2.7.1.165
   ATP + (R)-glycerate -> 2-phospho-D-glycerate + ADP + H+  (system)
   Genes: WP_000706403.1

2. enolase;phosphoglycerate enolase;phosphopyruvate hydratase (2PGADEHYDRAT-RXN), EC 4.2.1.11
   2-phospho-D-glycerate <-> phosphoenolpyruvate + H2O  (system)
   Genes: WP_000022821.1

3. pyruvate kinase (PEPDEPHOS-RXN), EC 2.7.1.40
   ADP + phosphoenolpyruvate + H+ -> ATP + pyruvate  (system)
   Genes: WP_001042830.1